Lysine metabolism in Streptococcus mutans 24
Subsystem of AGORA2 Streptococcus mutans 24, a genome-scale metabolic model of Streptococcus mutans 24, version 2.01. It holds 10 reactions and 11 genes.

reaction | equation | compartment | EC | gene rule | PMID
Lysine biosynthesis AAA pathway 2/AcetylCoA to Lysine | N2-Acetyl-L-aminoadipyl-delta-phosphate + NADPH -> N2-Acetyl-L-aminoadipate semialdehyde + NADP+ + phosphate | cytosol | - | WP_002309553.1 or SMU99_RS00785 | -
N2-(D-1-carboxylethyl)-L-lysine:NADP+ oxidoreductase (L-lysine-forming) | H2O + Lysopine + NADP+ <-> H+ + L-lysine + NADPH + Pyruvate | cytosol | - | SMU99_RS02220 or WP_002263447.1 | -
4-hydroxy-tetrahydrodipicolinate synthase | L-Aspartate 4-semialdehyde + Pyruvate <-> 4-hydroxy-tetrahydrodipicolinate + H2O + H+ | cytosol | - | 857107.3.1822.peg | -
4-hydroxy-tetrahydrodipicolinate reductase | 4-hydroxy-tetrahydrodipicolinate + H+ + NADH <-> H2O + NAD+ + 2,3,4,5-Tetrahydrodipicolinate | cytosol | - | 857107.3.21.peg | -
L,L-diaminopimelate aminotransferase (irreversible) | L-glutamate + H2O + H+ + 2,3,4,5-Tetrahydrodipicolinate -> LL-2,6-Diaminoheptanedioate + 2-Oxoglutarate | cytosol | - | 857107.3.1018.peg | -
diaminopimelate epimerase | LL-2,6-Diaminoheptanedioate <-> meso-2,6-Diaminoheptanedioate | cytosol | 5.1.1.7 | WP_002271134.1 | -
Acetyl-L,L-diaminopimelate aminotransferase | 2-Oxoglutarate + N6-Acetyl-LL-2,6-diaminoheptanedioate <-> N Acetyl L 2 amino 6 oxopimelate + L-glutamate | cytosol | 2.6.1.- | 857107.3.136.peg | -
2,3,4,5-Tetrahydrodipicolinate:NAD+ oxidoreductase | NAD+ + 2,3,4,5-Tetrahydrodipicolinate <-> 2,3-Dihydrodipicolinate + H+ + NADH | cytosol | - | WP_002277616.1 | -
dihydrodipicolinate reductase (NADPH) | 2,3-Dihydrodipicolinate + H+ + NADPH -> NADP+ + 2,3,4,5-Tetrahydrodipicolinate | cytosol | 1.3.1.26 | WP_002277616.1 | -
N-acetyl-L,L-diaminopimelate deacetylase irreversible | H2O + N6-Acetyl-LL-2,6-diaminoheptanedioate -> LL-2,6-Diaminoheptanedioate + Acetate | cytosol | - | SMU99_RS08975 | -

Genes: 857107.3.1018.peg, 857107.3.21.peg, 857107.3.1822.peg, WP_002309553.1, SMU99_RS00785, 857107.3.136.peg, SMU99_RS02220, WP_002263447.1, SMU99_RS08975, WP_002271134.1, WP_002277616.1